Fatty acid oxidation in Microbacterium oleivorans NBRC 103075
Subsystem of AGORA 1.03 Microbacterium oleivorans NBRC 103075, a genome-scale metabolic model of Microbacterium oleivorans NBRC 103075. It holds 9 reactions and 7 genes.

1. acetyl-CoA C-acyltransferase (butanoyl-CoA) (r) (ACACT2r), EC 2.3.1.16, 2.3.1.9
   Acetyl-CoA + Butanoyl-CoA <-> 3-Oxohexanoyl-CoA + CoA  (cytosol)
   Genes: (g.241914.CDS.811 or g.241914.CDS.32 or g.241914.CDS.60) or (g.241914.CDS.32 or g.241914.CDS.60)

2. acetyl-CoA C-acyltransferase (hexanoyl-CoA) (r) (ACACT3r), EC 2.3.1.9
   Acetyl-CoA + Hexanoyl-CoA (n-C6:0CoA) <-> 3-Oxooctanoyl-CoA + CoA  (cytosol)
   Genes: g.241914.CDS.60 or g.241914.CDS.32 or g.241914.CDS.811

3. acetyl-CoA C-acyltransferase (octanoyl-CoA) (r) (ACACT4r), EC 2.3.1.16, 2.3.1.9
   Acetyl-CoA + Octanoyl-CoA (n-C8:0CoA) <-> 3-Oxodecanoyl-CoA + CoA  (cytosol)
   Genes: g.241914.CDS.32 or g.241914.CDS.811 or g.241914.CDS.60

4. acetyl-CoA C-acyltransferase (decanoyl-CoA) (r) (ACACT5r), EC 2.3.1.9
   Acetyl-CoA + Decanoyl-CoA (n-C10:0CoA) <-> 3-Oxododecanoyl-CoA + CoA  (cytosol)
   Genes: g.241914.CDS.60 or g.241914.CDS.32 or g.241914.CDS.811

5. acetyl-CoA C-acyltransferase (dodecanoyl-CoA) (r) (ACACT6r), EC 2.3.1.16, 2.3.1.9
   Acetyl-CoA + Dodecanoyl-CoA (n-C12:0CoA) <-> 3-Oxotetradecanoyl-CoA + CoA  (cytosol)
   Genes: g.241914.CDS.811 or g.241914.CDS.32 or g.241914.CDS.60

6. acetyl-CoA C-acyltransferase (tetradecanoyl-CoA) (r) (ACACT7r), EC 2.3.1.155, 2.3.1.16, 2.3.1.9
   Acetyl-CoA + Tetradecanoyl-CoA (n-C14:0CoA) <-> 3-oxopalmitoyl-CoA(4-) + CoA  (cytosol)
   Genes: g.241914.CDS.811 or g.241914.CDS.32 or g.241914.CDS.60

7. Acetyl Coenzyme A Carboxylase (ACCOAC), EC 6.4.1.2
   Acetyl-CoA + ATP + Bicarbonate -> ADP + H+ + Malonyl-CoA + phosphate  (cytosol)
   Genes: g.241914.CDS.1113

8. Malonyl Coenzyme A-Acp Transacylase (MCOATA), EC 2.3.1.-, 2.3.1.0, 2.3.1.39
   acyl carrier protein + Malonyl-CoA <-> CoA + Malonyl-[acyl-carrier protein]  (cytosol)
   Genes: g.241914.CDS.182

9. Acetyl Coenzyme A Acp Transacylase (ACOATA), EC 2.3.1.-, 2.3.1.179, 2.3.1.180
   acyl carrier protein + Acetyl-CoA <-> Acetyl-ACP + CoA  (cytosol)
   Genes: g.241914.CDS.27 and g.241914.CDS.84

Genes: g.241914.CDS.811, g.241914.CDS.32, g.241914.CDS.60, g.241914.CDS.1113, g.241914.CDS.27, g.241914.CDS.84, g.241914.CDS.182